ecModel_batch (SysBioChalmers/EnzymeConstrained_humanModels): Transport reactions (part 13 of 14)
Organism: Homo sapiens
3086 reactions and 337 genes.

2752. Transport of 1-Eicosapentenoylglycerophosphocholine (Delta 5, 8, 11, 14, 17), Sn1-Lpc (20:5) (No3) (PCHOLN205_HSABCtNo3)
   2.1786e-06 prot_O60312 [extracellular] + pmet_PCHOLN205_HSABCt [cytosol] → ADP [cytosol] + H+ [cytosol] + Pi [cytosol] + 1-Eicosapentenoylglycerophosphocholine (Delta 5, 8, 11, 14, 17), Sn1-Lpc (20:5) [extracellular]
   Genes: ATP10A

2753. Transport of 1-Docosatetraenoylglycerophosphocholine (Delta 7, 10, 13, 16), Sn1-Lpc (22:4), Vescicular (PCHOLN224_HSt1e), EC 3.6.3.44, 3.6.3.1
   1-Docosatetraenoylglycerophosphocholine (Delta 7, 10, 13, 16), Sn1-Lpc (22:4) [extracellular] → 1-Docosatetraenoylglycerophosphocholine (Delta 7, 10, 13, 16), Sn1-Lpc (22:4) [cytosol]

2754. Transport of 1-Docosatetraenoylglycerophosphocholine (Delta 7, 10, 13, 16), Sn1-Lpc (22:4) (arm) (arm_PCHOLN224_HSABCt)
   ATP + H2O + 1-Docosatetraenoylglycerophosphocholine (Delta 7, 10, 13, 16), Sn1-Lpc (22:4) → pmet_PCHOLN224_HSABCt  (cytosol)
   Genes: ATP8B1 or ABCA1 or ATP10A

2755. Transport of 1-Docosatetraenoylglycerophosphocholine (Delta 7, 10, 13, 16), Sn1-Lpc (22:4) (No1) (PCHOLN224_HSABCtNo1)
   2.1786e-06 prot_O43520 [extracellular] + pmet_PCHOLN224_HSABCt [cytosol] → ADP [cytosol] + H+ [cytosol] + Pi [cytosol] + 1-Docosatetraenoylglycerophosphocholine (Delta 7, 10, 13, 16), Sn1-Lpc (22:4) [extracellular]
   Genes: ATP8B1

2756. Transport of 1-Docosatetraenoylglycerophosphocholine (Delta 7, 10, 13, 16), Sn1-Lpc (22:4) (No2) (PCHOLN224_HSABCtNo2)
   2.1786e-06 prot_O95477 [extracellular] + pmet_PCHOLN224_HSABCt [cytosol] → ADP [cytosol] + H+ [cytosol] + Pi [cytosol] + 1-Docosatetraenoylglycerophosphocholine (Delta 7, 10, 13, 16), Sn1-Lpc (22:4) [extracellular]
   Genes: ABCA1

2757. Transport of 1-Docosatetraenoylglycerophosphocholine (Delta 7, 10, 13, 16), Sn1-Lpc (22:4) (No3) (PCHOLN224_HSABCtNo3)
   2.1786e-06 prot_O60312 [extracellular] + pmet_PCHOLN224_HSABCt [cytosol] → ADP [cytosol] + H+ [cytosol] + Pi [cytosol] + 1-Docosatetraenoylglycerophosphocholine (Delta 7, 10, 13, 16), Sn1-Lpc (22:4) [extracellular]
   Genes: ATP10A

2758. Transport of 1-Docosapentenoylglycerophosphocholine (Delta 7, 10, 13, 16, 19), Sn1-Lpc (22:5)-W3, Vescicular (PCHOLN225_HSt1e), EC 3.6.3.44, 3.6.3.1
   1-Docosapentenoylglycerophosphocholine (Delta 7, 10, 13, 16, 19), Sn1-Lpc (22:5)-W3 [extracellular] → 1-Docosapentenoylglycerophosphocholine (Delta 7, 10, 13, 16, 19), Sn1-Lpc (22:5)-W3 [cytosol]

2759. Transport of 1-Docosapentenoylglycerophosphocholine (Delta 7, 10, 13, 16, 19), Sn1-Lpc (22:5)-W3 (arm) (arm_PCHOLN225_HSABCt)
   ATP + H2O + 1-Docosapentenoylglycerophosphocholine (Delta 7, 10, 13, 16, 19), Sn1-Lpc (22:5)-W3 → pmet_PCHOLN225_HSABCt  (cytosol)
   Genes: ATP8B1 or ABCA1 or ATP10A

2760. Transport of 1-Docosapentenoylglycerophosphocholine (Delta 7, 10, 13, 16, 19), Sn1-Lpc (22:5)-W3 (No1) (PCHOLN225_HSABCtNo1)
   2.1786e-06 prot_O43520 [extracellular] + pmet_PCHOLN225_HSABCt [cytosol] → ADP [cytosol] + H+ [cytosol] + Pi [cytosol] + 1-Docosapentenoylglycerophosphocholine (Delta 7, 10, 13, 16, 19), Sn1-Lpc (22:5)-W3 [extracellular]
   Genes: ATP8B1

2761. Transport of 1-Docosapentenoylglycerophosphocholine (Delta 7, 10, 13, 16, 19), Sn1-Lpc (22:5)-W3 (No2) (PCHOLN225_HSABCtNo2)
   2.1786e-06 prot_O95477 [extracellular] + pmet_PCHOLN225_HSABCt [cytosol] → ADP [cytosol] + H+ [cytosol] + Pi [cytosol] + 1-Docosapentenoylglycerophosphocholine (Delta 7, 10, 13, 16, 19), Sn1-Lpc (22:5)-W3 [extracellular]
   Genes: ABCA1

2762. Transport of 1-Docosapentenoylglycerophosphocholine (Delta 7, 10, 13, 16, 19), Sn1-Lpc (22:5)-W3 (No3) (PCHOLN225_HSABCtNo3)
   2.1786e-06 prot_O60312 [extracellular] + pmet_PCHOLN225_HSABCt [cytosol] → ADP [cytosol] + H+ [cytosol] + Pi [cytosol] + 1-Docosapentenoylglycerophosphocholine (Delta 7, 10, 13, 16, 19), Sn1-Lpc (22:5)-W3 [extracellular]
   Genes: ATP10A

2763. Transport of 1-Docosapentenoylglycerophosphocholine (Delta 4, 7, 10, 13, 16), Sn1-Lpc (22:5)-W6, Vescicular (PCHOLN2254_HSt1e), EC 3.6.3.44, 3.6.3.1
   1-Docosapentenoylglycerophosphocholine (Delta 4, 7, 10, 13, 16), Sn1-Lpc (22:5)-W6 [extracellular] → 1-Docosapentenoylglycerophosphocholine (Delta 4, 7, 10, 13, 16), Sn1-Lpc (22:5)-W6 [cytosol]

2764. Transport of 1-Docosapentenoylglycerophosphocholine (Delta 4, 7, 10, 13, 16), Sn1-Lpc (22:5)-W6 (arm) (arm_PCHOLN2254_HSABCt)
   ATP + H2O + 1-Docosapentenoylglycerophosphocholine (Delta 4, 7, 10, 13, 16), Sn1-Lpc (22:5)-W6 → pmet_PCHOLN2254_HSABCt  (cytosol)
   Genes: ATP8B1 or ABCA1 or ATP10A

2765. Transport of 1-Docosapentenoylglycerophosphocholine (Delta 4, 7, 10, 13, 16), Sn1-Lpc (22:5)-W6 (No1) (PCHOLN2254_HSABCtNo1)
   2.1786e-06 prot_O43520 [extracellular] + pmet_PCHOLN2254_HSABCt [cytosol] → ADP [cytosol] + H+ [cytosol] + Pi [cytosol] + 1-Docosapentenoylglycerophosphocholine (Delta 4, 7, 10, 13, 16), Sn1-Lpc (22:5)-W6 [extracellular]
   Genes: ATP8B1

2766. Transport of 1-Docosapentenoylglycerophosphocholine (Delta 4, 7, 10, 13, 16), Sn1-Lpc (22:5)-W6 (No2) (PCHOLN2254_HSABCtNo2)
   2.1786e-06 prot_O95477 [extracellular] + pmet_PCHOLN2254_HSABCt [cytosol] → ADP [cytosol] + H+ [cytosol] + Pi [cytosol] + 1-Docosapentenoylglycerophosphocholine (Delta 4, 7, 10, 13, 16), Sn1-Lpc (22:5)-W6 [extracellular]
   Genes: ABCA1

2767. Transport of 1-Docosapentenoylglycerophosphocholine (Delta 4, 7, 10, 13, 16), Sn1-Lpc (22:5)-W6 (No3) (PCHOLN2254_HSABCtNo3)
   2.1786e-06 prot_O60312 [extracellular] + pmet_PCHOLN2254_HSABCt [cytosol] → ADP [cytosol] + H+ [cytosol] + Pi [cytosol] + 1-Docosapentenoylglycerophosphocholine (Delta 4, 7, 10, 13, 16), Sn1-Lpc (22:5)-W6 [extracellular]
   Genes: ATP10A

2768. Transport of 1-Docosahexenoylglycerophosphocholine (Delta 4, 7, 10, 13, 16, 19), Sn1-Lpc (22:6), Vescicular (PCHLN225_HSt1e), EC 3.6.3.44, 3.6.3.1
   1-Docosahexenoylglycerophosphocholine (Delta 4, 7, 10, 13, 16, 19), Sn1-Lpc (22:6) [extracellular] → 1-Docosahexenoylglycerophosphocholine (Delta 4, 7, 10, 13, 16, 19), Sn1-Lpc (22:6) [cytosol]

2769. Transport of 1-Docosahexenoylglycerophosphocholine (Delta 4, 7, 10, 13, 16, 19), Sn1-Lpc (22:6) (arm) (arm_PCHLN225_HSABCt)
   ATP + H2O + 1-Docosahexenoylglycerophosphocholine (Delta 4, 7, 10, 13, 16, 19), Sn1-Lpc (22:6) → pmet_PCHLN225_HSABCt  (cytosol)
   Genes: ATP8B1 or ABCA1 or ATP10A

2770. Transport of 1-Docosahexenoylglycerophosphocholine (Delta 4, 7, 10, 13, 16, 19), Sn1-Lpc (22:6) (No1) (PCHLN225_HSABCtNo1)
   2.1786e-06 prot_O43520 [extracellular] + pmet_PCHLN225_HSABCt [cytosol] → ADP [cytosol] + H+ [cytosol] + Pi [cytosol] + 1-Docosahexenoylglycerophosphocholine (Delta 4, 7, 10, 13, 16, 19), Sn1-Lpc (22:6) [extracellular]
   Genes: ATP8B1

2771. Transport of 1-Docosahexenoylglycerophosphocholine (Delta 4, 7, 10, 13, 16, 19), Sn1-Lpc (22:6) (No2) (PCHLN225_HSABCtNo2)
   2.1786e-06 prot_O95477 [extracellular] + pmet_PCHLN225_HSABCt [cytosol] → ADP [cytosol] + H+ [cytosol] + Pi [cytosol] + 1-Docosahexenoylglycerophosphocholine (Delta 4, 7, 10, 13, 16, 19), Sn1-Lpc (22:6) [extracellular]
   Genes: ABCA1

2772. Transport of 1-Docosahexenoylglycerophosphocholine (Delta 4, 7, 10, 13, 16, 19), Sn1-Lpc (22:6) (No3) (PCHLN225_HSABCtNo3)
   2.1786e-06 prot_O60312 [extracellular] + pmet_PCHLN225_HSABCt [cytosol] → ADP [cytosol] + H+ [cytosol] + Pi [cytosol] + 1-Docosahexenoylglycerophosphocholine (Delta 4, 7, 10, 13, 16, 19), Sn1-Lpc (22:6) [extracellular]
   Genes: ATP10A

2773. Transport of 1-Lignocericylglycerophosphocholine (24:0), Lysopc A C24, Vescicular (PCHOLN264_HSt1e), EC 3.6.3.44, 3.6.3.1
   1-Lignocericylglycerophosphocholine (24:0), Lysopc A C24 [extracellular] → 1-Lignocericylglycerophosphocholine (24:0), Lysopc A C24 [cytosol]

2774. Transport of 1-Lignocericylglycerophosphocholine (24:0), Lysopc A C24 (arm) (arm_PCHOLN264_HSABCt)
   ATP + H2O + 1-Lignocericylglycerophosphocholine (24:0), Lysopc A C24 → pmet_PCHOLN264_HSABCt  (cytosol)
   Genes: ATP8B1 or ABCA1 or ATP10A

2775. Transport of 1-Lignocericylglycerophosphocholine (24:0), Lysopc A C24 (No1) (PCHOLN264_HSABCtNo1)
   2.1786e-06 prot_O43520 [extracellular] + pmet_PCHOLN264_HSABCt [cytosol] → ADP [cytosol] + H+ [cytosol] + Pi [cytosol] + 1-Lignocericylglycerophosphocholine (24:0), Lysopc A C24 [extracellular]
   Genes: ATP8B1

2776. Transport of 1-Lignocericylglycerophosphocholine (24:0), Lysopc A C24 (No2) (PCHOLN264_HSABCtNo2)
   2.1786e-06 prot_O95477 [extracellular] + pmet_PCHOLN264_HSABCt [cytosol] → ADP [cytosol] + H+ [cytosol] + Pi [cytosol] + 1-Lignocericylglycerophosphocholine (24:0), Lysopc A C24 [extracellular]
   Genes: ABCA1

2777. Transport of 1-Lignocericylglycerophosphocholine (24:0), Lysopc A C24 (No3) (PCHOLN264_HSABCtNo3)
   2.1786e-06 prot_O60312 [extracellular] + pmet_PCHOLN264_HSABCt [cytosol] → ADP [cytosol] + H+ [cytosol] + Pi [cytosol] + 1-Lignocericylglycerophosphocholine (24:0), Lysopc A C24 [extracellular]
   Genes: ATP10A

2778. Transport of 1-Oleoylglycerophosphocholine (Delta 9), Vescicular (PCHOLOLE_HSt1e), EC 3.6.3.44, 3.6.3.1
   1-Oleoylglycerophosphocholine (Delta 9) [extracellular] → 1-Oleoylglycerophosphocholine (Delta 9) [cytosol]

2779. Transport of 1-Oleoylglycerophosphocholine (Delta 9) (arm) (arm_PCHOLOLE_HSABCt)
   ATP + H2O + 1-Oleoylglycerophosphocholine (Delta 9) → pmet_PCHOLOLE_HSABCt  (cytosol)
   Genes: ATP8B1 or ABCA1 or ATP10A

2780. Transport of 1-Oleoylglycerophosphocholine (Delta 9) (No1) (PCHOLOLE_HSABCtNo1)
   2.1786e-06 prot_O43520 [extracellular] + pmet_PCHOLOLE_HSABCt [cytosol] → ADP [cytosol] + H+ [cytosol] + Pi [cytosol] + 1-Oleoylglycerophosphocholine (Delta 9) [extracellular]
   Genes: ATP8B1

2781. Transport of 1-Oleoylglycerophosphocholine (Delta 9) (No2) (PCHOLOLE_HSABCtNo2)
   2.1786e-06 prot_O95477 [extracellular] + pmet_PCHOLOLE_HSABCt [cytosol] → ADP [cytosol] + H+ [cytosol] + Pi [cytosol] + 1-Oleoylglycerophosphocholine (Delta 9) [extracellular]
   Genes: ABCA1

2782. Transport of 1-Oleoylglycerophosphocholine (Delta 9) (No3) (PCHOLOLE_HSABCtNo3)
   2.1786e-06 prot_O60312 [extracellular] + pmet_PCHOLOLE_HSABCt [cytosol] → ADP [cytosol] + H+ [cytosol] + Pi [cytosol] + 1-Oleoylglycerophosphocholine (Delta 9) [extracellular]
   Genes: ATP10A

2783. Transport of 1-Palmitoylglycerophosphocholine, Vescicular (PEPALM_HSt1e), EC 3.6.3.44, 3.6.3.1
   1-Palmitoylglycerophosphocholine [extracellular] → 1-Palmitoylglycerophosphocholine [cytosol]

2784. Transport of 1-Palmitoylglycerophosphocholine (arm) (arm_PEPALM_HSASBCt)
   ATP + H2O + 1-Palmitoylglycerophosphocholine → pmet_PEPALM_HSASBCt  (cytosol)
   Genes: ATP8B1 or ABCA1 or ATP10A

2785. Transport of 1-Palmitoylglycerophosphocholine (No1) (PEPALM_HSASBCtNo1)
   2.1786e-06 prot_O43520 [extracellular] + pmet_PEPALM_HSASBCt [cytosol] → ADP [cytosol] + H+ [cytosol] + Pi [cytosol] + 1-Palmitoylglycerophosphocholine [extracellular]
   Genes: ATP8B1

2786. Transport of 1-Palmitoylglycerophosphocholine (No2) (PEPALM_HSASBCtNo2)
   2.1786e-06 prot_O95477 [extracellular] + pmet_PEPALM_HSASBCt [cytosol] → ADP [cytosol] + H+ [cytosol] + Pi [cytosol] + 1-Palmitoylglycerophosphocholine [extracellular]
   Genes: ABCA1

2787. Transport of 1-Palmitoylglycerophosphocholine (No3) (PEPALM_HSASBCtNo3)
   2.1786e-06 prot_O60312 [extracellular] + pmet_PEPALM_HSASBCt [cytosol] → ADP [cytosol] + H+ [cytosol] + Pi [cytosol] + 1-Palmitoylglycerophosphocholine [extracellular]
   Genes: ATP10A

2788. Transport of 1-Palmitoleoylglycerophosphocholine (Delta 9), Vescicular (PCHOLPALME-HSt1e), EC 3.6.3.44, 3.6.3.1
   1-Palmitoleoylglycerophosphocholine (Delta 9) [extracellular] → 1-Palmitoleoylglycerophosphocholine (Delta 9) [cytosol]

2789. Transport of 1-Palmitoleoylglycerophosphocholine (Delta 9) (arm) (arm_PCHOLPALME-HSABCt)
   ATP + H2O + 1-Palmitoleoylglycerophosphocholine (Delta 9) → pmet_PCHOLPALME-HSABCt  (cytosol)
   Genes: ATP8B1 or ABCA1 or ATP10A

2790. Transport of 1-Palmitoleoylglycerophosphocholine (Delta 9) (No1) (PCHOLPALME-HSABCtNo1)
   2.1786e-06 prot_O43520 [extracellular] + pmet_PCHOLPALME-HSABCt [cytosol] → ADP [cytosol] + H+ [cytosol] + Pi [cytosol] + 1-Palmitoleoylglycerophosphocholine (Delta 9) [extracellular]
   Genes: ATP8B1

2791. Transport of 1-Palmitoleoylglycerophosphocholine (Delta 9) (No2) (PCHOLPALME-HSABCtNo2)
   2.1786e-06 prot_O95477 [extracellular] + pmet_PCHOLPALME-HSABCt [cytosol] → ADP [cytosol] + H+ [cytosol] + Pi [cytosol] + 1-Palmitoleoylglycerophosphocholine (Delta 9) [extracellular]
   Genes: ABCA1

2792. Transport of 1-Palmitoleoylglycerophosphocholine (Delta 9) (No3) (PCHOLPALME-HSABCtNo3)
   2.1786e-06 prot_O60312 [extracellular] + pmet_PCHOLPALME-HSABCt [cytosol] → ADP [cytosol] + H+ [cytosol] + Pi [cytosol] + 1-Palmitoleoylglycerophosphocholine (Delta 9) [extracellular]
   Genes: ATP10A

2793. Transport of 1-Stearoylglycerophosphocholine, Vescicular (PCHOLSTE_HSt1e), EC 3.6.3.44, 3.6.3.1
   1-Stearoylglycerophosphocholine [extracellular] → 1-Stearoylglycerophosphocholine [cytosol]

2794. Transport of 1-Stearoylglycerophosphocholine (arm) (arm_PCHOLSTE_HSABCt)
   ATP + H2O + 1-Stearoylglycerophosphocholine → pmet_PCHOLSTE_HSABCt  (cytosol)
   Genes: ATP8B1 or ABCA1 or ATP10A

2795. Transport of 1-Stearoylglycerophosphocholine (No1) (PCHOLSTE_HSABCtNo1)
   2.1786e-06 prot_O43520 [extracellular] + pmet_PCHOLSTE_HSABCt [cytosol] → ADP [cytosol] + H+ [cytosol] + Pi [cytosol] + 1-Stearoylglycerophosphocholine [extracellular]
   Genes: ATP8B1

2796. Transport of 1-Stearoylglycerophosphocholine (No2) (PCHOLSTE_HSABCtNo2)
   2.1786e-06 prot_O95477 [extracellular] + pmet_PCHOLSTE_HSABCt [cytosol] → ADP [cytosol] + H+ [cytosol] + Pi [cytosol] + 1-Stearoylglycerophosphocholine [extracellular]
   Genes: ABCA1

2797. Transport of 1-Stearoylglycerophosphocholine (No3) (PCHOLSTE_HSABCtNo3)
   2.1786e-06 prot_O60312 [extracellular] + pmet_PCHOLSTE_HSABCt [cytosol] → ADP [cytosol] + H+ [cytosol] + Pi [cytosol] + 1-Stearoylglycerophosphocholine [extracellular]
   Genes: ATP10A

2798. Transport of 1-Didecanoylglycerophosphoethanolamine (C12:0 Pe), Vescicular (PE12_HSt1e), EC 3.6.3.44, 3.6.3.1
   1-Didecanoylglycerophosphoethanolamine (C12:0 Pe) [extracellular] → 1-Didecanoylglycerophosphoethanolamine (C12:0 Pe) [cytosol]

2799. Transport of 1-Didecanoylglycerophosphoethanolamine (C12:0 Pe) (arm) (arm_PE12_HSABCt)
   ATP + H2O + 1-Didecanoylglycerophosphoethanolamine (C12:0 Pe) → pmet_PE12_HSABCt  (cytosol)
   Genes: ATP11A or ATP11C

2800. Transport of 1-Didecanoylglycerophosphoethanolamine (C12:0 Pe) (No1) (PE12_HSABCtNo1)
   pmet_PE12_HSABCt [cytosol] + 2.1786e-06 prot_P98196 [extracellular] → ADP [cytosol] + H+ [cytosol] + Pi [cytosol] + 1-Didecanoylglycerophosphoethanolamine (C12:0 Pe) [extracellular]
   Genes: ATP11A

2801. Transport of 1-Didecanoylglycerophosphoethanolamine (C12:0 Pe) (No2) (PE12_HSABCtNo2)
   pmet_PE12_HSABCt [cytosol] + 2.1786e-06 prot_Q8NB49 [extracellular] → ADP [cytosol] + H+ [cytosol] + Pi [cytosol] + 1-Didecanoylglycerophosphoethanolamine (C12:0 Pe) [extracellular]
   Genes: ATP11C

2802. Transport of 1-Tridecanoylglycerophosphoethanolamine (C13:0 Pe), Vescicular (Pe13_HSt1e), EC 3.6.3.44, 3.6.3.1
   1-Tridecanoylglycerophosphoethanolamine (C13:0 Pe) [extracellular] → 1-Tridecanoylglycerophosphoethanolamine (C13:0 Pe) [cytosol]

2803. Transport of 1-Tridecanoylglycerophosphoethanolamine (C13:0 Pe) (arm) (arm_Pe13_HSABCt)
   ATP + H2O + 1-Tridecanoylglycerophosphoethanolamine (C13:0 Pe) → pmet_Pe13_HSABCt  (cytosol)
   Genes: ATP11A or ATP11C

2804. Transport of 1-Tridecanoylglycerophosphoethanolamine (C13:0 Pe) (No1) (Pe13_HSABCtNo1)
   2.1786e-06 prot_P98196 [extracellular] + pmet_Pe13_HSABCt [cytosol] → ADP [cytosol] + H+ [cytosol] + Pi [cytosol] + 1-Tridecanoylglycerophosphoethanolamine (C13:0 Pe) [extracellular]
   Genes: ATP11A

2805. Transport of 1-Tridecanoylglycerophosphoethanolamine (C13:0 Pe) (No2) (Pe13_HSABCtNo2)
   2.1786e-06 prot_Q8NB49 [extracellular] + pmet_Pe13_HSABCt [cytosol] → ADP [cytosol] + H+ [cytosol] + Pi [cytosol] + 1-Tridecanoylglycerophosphoethanolamine (C13:0 Pe) [extracellular]
   Genes: ATP11C

2806. Transport of 1-Myristoylglycerophosphoethanolamine (C14:0 Pe), Vescicular (PE14_HSt1e), EC 3.6.3.44, 3.6.3.1
   1-Myristoylglycerophosphoethanolamine (C14:0 Pe) [extracellular] → 1-Myristoylglycerophosphoethanolamine (C14:0 Pe) [cytosol]

2807. Transport of 1-Myristoylglycerophosphoethanolamine (C14:0 Pe) (arm) (arm_PE14_HSABCt)
   ATP + H2O + 1-Myristoylglycerophosphoethanolamine (C14:0 Pe) → pmet_PE14_HSABCt  (cytosol)
   Genes: ATP11A or ATP11C

2808. Transport of 1-Myristoylglycerophosphoethanolamine (C14:0 Pe) (No1) (PE14_HSABCtNo1)
   2.1786e-06 prot_P98196 [extracellular] + pmet_PE14_HSABCt [cytosol] → ADP [cytosol] + H+ [cytosol] + Pi [cytosol] + 1-Myristoylglycerophosphoethanolamine (C14:0 Pe) [extracellular]
   Genes: ATP11A

2809. Transport of 1-Myristoylglycerophosphoethanolamine (C14:0 Pe) (No2) (PE14_HSABCtNo2)
   2.1786e-06 prot_Q8NB49 [extracellular] + pmet_PE14_HSABCt [cytosol] → ADP [cytosol] + H+ [cytosol] + Pi [cytosol] + 1-Myristoylglycerophosphoethanolamine (C14:0 Pe) [extracellular]
   Genes: ATP11C

2810. Transport of 1-Pentadecanoylglycerophosphoethanolamine (C15:0 Pe), Vescicular (PE15_HSt1e), EC 3.6.3.44, 3.6.3.1
   1-Pentadecanoylglycerophosphoethanolamine (C15:0 Pe) [extracellular] → 1-Pentadecanoylglycerophosphoethanolamine (C15:0 Pe) [cytosol]

2811. Transport of 1-Pentadecanoylglycerophosphoethanolamine (C15:0 Pe) (arm) (arm_PE15_HSABCt)
   ATP + H2O + 1-Pentadecanoylglycerophosphoethanolamine (C15:0 Pe) → pmet_PE15_HSABCt  (cytosol)
   Genes: ATP11A or ATP11C

2812. Transport of 1-Pentadecanoylglycerophosphoethanolamine (C15:0 Pe) (No1) (PE15_HSABCtNo1)
   2.1786e-06 prot_P98196 [extracellular] + pmet_PE15_HSABCt [cytosol] → ADP [cytosol] + H+ [cytosol] + Pi [cytosol] + 1-Pentadecanoylglycerophosphoethanolamine (C15:0 Pe) [extracellular]
   Genes: ATP11A

2813. Transport of 1-Pentadecanoylglycerophosphoethanolamine (C15:0 Pe) (No2) (PE15_HSABCtNo2)
   2.1786e-06 prot_Q8NB49 [extracellular] + pmet_PE15_HSABCt [cytosol] → ADP [cytosol] + H+ [cytosol] + Pi [cytosol] + 1-Pentadecanoylglycerophosphoethanolamine (C15:0 Pe) [extracellular]
   Genes: ATP11C

2814. Transport of 1-Hexadecenoylglycerophosphoethanolamine (C16:1 Pe, Delta 9), Vescicular (PE161_HSt1e), EC 3.6.3.44, 3.6.3.1
   1-Hexadecenoylglycerophosphoethanolamine (C16:1 Pe, Delta 9) [extracellular] → 1-Hexadecenoylglycerophosphoethanolamine (C16:1 Pe, Delta 9) [cytosol]

2815. Transport of 1-Hexadecenoylglycerophosphoethanolamine (C16:1 Pe, Delta 9) (arm) (arm_PE161_HSABCt)
   ATP + H2O + 1-Hexadecenoylglycerophosphoethanolamine (C16:1 Pe, Delta 9) → pmet_PE161_HSABCt  (cytosol)
   Genes: ATP11A or ATP11C

2816. Transport of 1-Hexadecenoylglycerophosphoethanolamine (C16:1 Pe, Delta 9) (No1) (PE161_HSABCtNo1)
   2.1786e-06 prot_P98196 [extracellular] + pmet_PE161_HSABCt [cytosol] → ADP [cytosol] + H+ [cytosol] + Pi [cytosol] + 1-Hexadecenoylglycerophosphoethanolamine (C16:1 Pe, Delta 9) [extracellular]
   Genes: ATP11A

2817. Transport of 1-Hexadecenoylglycerophosphoethanolamine (C16:1 Pe, Delta 9) (No2) (PE161_HSABCtNo2)
   2.1786e-06 prot_Q8NB49 [extracellular] + pmet_PE161_HSABCt [cytosol] → ADP [cytosol] + H+ [cytosol] + Pi [cytosol] + 1-Hexadecenoylglycerophosphoethanolamine (C16:1 Pe, Delta 9) [extracellular]
   Genes: ATP11C

2818. Transport of 1-Heptadecanoylglycerophosphoethanolamine (C17:0 Pe), Vescicular (PE17_HSt1e), EC 3.6.3.44, 3.6.3.1
   1-Heptadecanoylglycerophosphoethanolamine (C17:0 Pe) [extracellular] → 1-Heptadecanoylglycerophosphoethanolamine (C17:0 Pe) [cytosol]

2819. Transport of 1-Heptadecanoylglycerophosphoethanolamine (C17:0 Pe) (arm) (arm_PE17_HSABCt)
   ATP + H2O + 1-Heptadecanoylglycerophosphoethanolamine (C17:0 Pe) → pmet_PE17_HSABCt  (cytosol)
   Genes: ATP11A or ATP11C

2820. Transport of 1-Heptadecanoylglycerophosphoethanolamine (C17:0 Pe) (No1) (PE17_HSABCtNo1)
   2.1786e-06 prot_P98196 [extracellular] + pmet_PE17_HSABCt [cytosol] → ADP [cytosol] + H+ [cytosol] + Pi [cytosol] + 1-Heptadecanoylglycerophosphoethanolamine (C17:0 Pe) [extracellular]
   Genes: ATP11A

2821. Transport of 1-Heptadecanoylglycerophosphoethanolamine (C17:0 Pe) (No2) (PE17_HSABCtNo2)
   2.1786e-06 prot_Q8NB49 [extracellular] + pmet_PE17_HSABCt [cytosol] → ADP [cytosol] + H+ [cytosol] + Pi [cytosol] + 1-Heptadecanoylglycerophosphoethanolamine (C17:0 Pe) [extracellular]
   Genes: ATP11C

2822. 1-Eicosatrienoylglycerophosphoethanolamine (Delta 11, 14, 17), Lpe (20:3), Vescicular (PE203_HSt1e), EC 3.6.3.44, 3.6.3.1
   1-Eicosatrienoylglycerophosphoethanolamine (Delta 11, 14, 17), Lpe (20:3) [extracellular] → 1-Eicosatrienoylglycerophosphoethanolamine (Delta 11, 14, 17), Lpe (20:3) [cytosol]

2823. 1-Eicosatrienoylglycerophosphoethanolamine (Delta 11, 14, 17), Lpe (20:3) (arm) (arm_PE203_HSABCt)
   ATP + H2O + 1-Eicosatrienoylglycerophosphoethanolamine (Delta 11, 14, 17), Lpe (20:3) → pmet_PE203_HSABCt  (cytosol)
   Genes: ATP11A or ATP11C

2824. 1-Eicosatrienoylglycerophosphoethanolamine (Delta 11, 14, 17), Lpe (20:3) (No1) (PE203_HSABCtNo1)
   2.1786e-06 prot_P98196 [extracellular] + pmet_PE203_HSABCt [cytosol] → ADP [cytosol] + H+ [cytosol] + Pi [cytosol] + 1-Eicosatrienoylglycerophosphoethanolamine (Delta 11, 14, 17), Lpe (20:3) [extracellular]
   Genes: ATP11A

2825. 1-Eicosatrienoylglycerophosphoethanolamine (Delta 11, 14, 17), Lpe (20:3) (No2) (PE203_HSABCtNo2)
   2.1786e-06 prot_Q8NB49 [extracellular] + pmet_PE203_HSABCt [cytosol] → ADP [cytosol] + H+ [cytosol] + Pi [cytosol] + 1-Eicosatrienoylglycerophosphoethanolamine (Delta 11, 14, 17), Lpe (20:3) [extracellular]
   Genes: ATP11C

2826. Transport of 1-Docosahexenoylglyceroethanolamine (Delta 4, 7, 10, 13, 16, 19), Lpe (22:6), Vescicular (PE226_HSt1e), EC 3.6.3.44, 3.6.3.1
   1-Docosahexenoylglyceroethanolamine (Delta 4, 7, 10, 13, 16, 19), Lpe (22:6) [extracellular] → 1-Docosahexenoylglyceroethanolamine (Delta 4, 7, 10, 13, 16, 19), Lpe (22:6) [cytosol]

2827. Transport of 1-Docosahexenoylglyceroethanolamine (Delta 4, 7, 10, 13, 16, 19), Lpe (22:6) (arm) (arm_PE226_HSABCt)
   ATP + H2O + 1-Docosahexenoylglyceroethanolamine (Delta 4, 7, 10, 13, 16, 19), Lpe (22:6) → pmet_PE226_HSABCt  (cytosol)
   Genes: ATP11A or ATP11C

2828. Transport of 1-Docosahexenoylglyceroethanolamine (Delta 4, 7, 10, 13, 16, 19), Lpe (22:6) (No1) (PE226_HSABCtNo1)
   2.1786e-06 prot_P98196 [extracellular] + pmet_PE226_HSABCt [cytosol] → ADP [cytosol] + H+ [cytosol] + Pi [cytosol] + 1-Docosahexenoylglyceroethanolamine (Delta 4, 7, 10, 13, 16, 19), Lpe (22:6) [extracellular]
   Genes: ATP11A

2829. Transport of 1-Docosahexenoylglyceroethanolamine (Delta 4, 7, 10, 13, 16, 19), Lpe (22:6) (No2) (PE226_HSABCtNo2)
   2.1786e-06 prot_Q8NB49 [extracellular] + pmet_PE226_HSABCt [cytosol] → ADP [cytosol] + H+ [cytosol] + Pi [cytosol] + 1-Docosahexenoylglyceroethanolamine (Delta 4, 7, 10, 13, 16, 19), Lpe (22:6) [extracellular]
   Genes: ATP11C

2830. Transport of 2-Linoleoylglycerophosphoethanolamine, Vescicular (PE2LINL_HSt1e), EC 3.6.3.44, 3.6.3.1
   2-Linoleoylglycerophosphoethanolamine [extracellular] → 2-Linoleoylglycerophosphoethanolamine [cytosol]

2831. Transport of 2-Linoleoylglycerophosphoethanolamine (arm) (arm_PE2LINL_HSABCt)
   ATP + H2O + 2-Linoleoylglycerophosphoethanolamine → pmet_PE2LINL_HSABCt  (cytosol)
   Genes: ATP11A or ATP11C

2832. Transport of 2-Linoleoylglycerophosphoethanolamine (No1) (PE2LINL_HSABCtNo1)
   2.1786e-06 prot_P98196 [extracellular] + pmet_PE2LINL_HSABCt [cytosol] → ADP [cytosol] + H+ [cytosol] + Pi [cytosol] + 2-Linoleoylglycerophosphoethanolamine [extracellular]
   Genes: ATP11A

2833. Transport of 2-Linoleoylglycerophosphoethanolamine (No2) (PE2LINL_HSABCtNo2)
   2.1786e-06 prot_Q8NB49 [extracellular] + pmet_PE2LINL_HSABCt [cytosol] → ADP [cytosol] + H+ [cytosol] + Pi [cytosol] + 2-Linoleoylglycerophosphoethanolamine [extracellular]
   Genes: ATP11C

2834. Transport of 1-Arachidonoyl-Sn-Glycero-3-Phosphoethanolamine, Vescicular (PEAR_HSt1e), EC 3.6.3.44, 3.6.3.1
   1-Arachidonoyl-Sn-Glycero-3-Phosphoethanolamine [extracellular] → 1-Arachidonoyl-Sn-Glycero-3-Phosphoethanolamine [cytosol]

2835. Transport of 1-Arachidonoyl-Sn-Glycero-3-Phosphoethanolamine (arm) (arm_PEAR_HSABCt)
   ATP + H2O + 1-Arachidonoyl-Sn-Glycero-3-Phosphoethanolamine → pmet_PEAR_HSABCt  (cytosol)
   Genes: ATP11A or ATP11C

2836. Transport of 1-Arachidonoyl-Sn-Glycero-3-Phosphoethanolamine (No1) (PEAR_HSABCtNo1)
   2.1786e-06 prot_P98196 [extracellular] + pmet_PEAR_HSABCt [cytosol] → ADP [cytosol] + H+ [cytosol] + Pi [cytosol] + 1-Arachidonoyl-Sn-Glycero-3-Phosphoethanolamine [extracellular]
   Genes: ATP11A

2837. Transport of 1-Arachidonoyl-Sn-Glycero-3-Phosphoethanolamine (No2) (PEAR_HSABCtNo2)
   2.1786e-06 prot_Q8NB49 [extracellular] + pmet_PEAR_HSABCt [cytosol] → ADP [cytosol] + H+ [cytosol] + Pi [cytosol] + 1-Arachidonoyl-Sn-Glycero-3-Phosphoethanolamine [extracellular]
   Genes: ATP11C

2838. Transport of 1-Dihomo-Linolenoylglycerophosphoethanolamine (20:3, Delta 8, 11, 14), Vescicular (PEDH203_HSt1e), EC 3.6.3.44, 3.6.3.1
   1-Dihomo-Linolenoylglycerophosphoethanolamine (20:3, Delta 8, 11, 14) [extracellular] → 1-Dihomo-Linolenoylglycerophosphoethanolamine (20:3, Delta 8, 11, 14) [cytosol]

2839. Transport of 1-Dihomo-Linolenoylglycerophosphoethanolamine (20:3, Delta 8, 11, 14) (arm) (arm_PEDH203_HSABCt)
   ATP + H2O + 1-Dihomo-Linolenoylglycerophosphoethanolamine (20:3, Delta 8, 11, 14) → pmet_PEDH203_HSABCt  (cytosol)
   Genes: ATP11A or ATP11C

2840. Transport of 1-Dihomo-Linolenoylglycerophosphoethanolamine (20:3, Delta 8, 11, 14) (No1) (PEDH203_HSABCtNo1)
   2.1786e-06 prot_P98196 [extracellular] + pmet_PEDH203_HSABCt [cytosol] → ADP [cytosol] + H+ [cytosol] + Pi [cytosol] + 1-Dihomo-Linolenoylglycerophosphoethanolamine (20:3, Delta 8, 11, 14) [extracellular]
   Genes: ATP11A

2841. Transport of 1-Dihomo-Linolenoylglycerophosphoethanolamine (20:3, Delta 8, 11, 14) (No2) (PEDH203_HSABCtNo2)
   2.1786e-06 prot_Q8NB49 [extracellular] + pmet_PEDH203_HSABCt [cytosol] → ADP [cytosol] + H+ [cytosol] + Pi [cytosol] + 1-Dihomo-Linolenoylglycerophosphoethanolamine (20:3, Delta 8, 11, 14) [extracellular]
   Genes: ATP11C

2842. Transport of 1-Linoleoylglycerophosphoethanolamine (Delta 9, 12), Vescicular (PELINL_HSt1e), EC 3.6.3.44, 3.6.3.1
   1-Linoleoylglycerophosphoethanolamine (Delta 9,12) [extracellular] → 1-Linoleoylglycerophosphoethanolamine (Delta 9,12) [cytosol]

2843. Transport of 1-Linoleoylglycerophosphoethanolamine (Delta 9, 12) (arm) (arm_PELINL_HSABCt)
   ATP + H2O + 1-Linoleoylglycerophosphoethanolamine (Delta 9,12) → pmet_PELINL_HSABCt  (cytosol)
   Genes: ATP11A or ATP11C

2844. Transport of 1-Linoleoylglycerophosphoethanolamine (Delta 9, 12) (No1) (PELINL_HSABCtNo1)
   2.1786e-06 prot_P98196 [extracellular] + pmet_PELINL_HSABCt [cytosol] → ADP [cytosol] + H+ [cytosol] + Pi [cytosol] + 1-Linoleoylglycerophosphoethanolamine (Delta 9,12) [extracellular]
   Genes: ATP11A

2845. Transport of 1-Linoleoylglycerophosphoethanolamine (Delta 9, 12) (No2) (PELINL_HSABCtNo2)
   2.1786e-06 prot_Q8NB49 [extracellular] + pmet_PELINL_HSABCt [cytosol] → ADP [cytosol] + H+ [cytosol] + Pi [cytosol] + 1-Linoleoylglycerophosphoethanolamine (Delta 9,12) [extracellular]
   Genes: ATP11C

2846. Transport of 1-Oleoylglycerophosphoethanolamine (Delta 9), Vescicular (PEOLE_HSt1e), EC 3.6.3.1
   1-Oleoylglycerophosphoethanolamine (Delta 9) [extracellular] → 1-Oleoylglycerophosphoethanolamine (Delta 9) [cytosol]

2847. Transport of 1-Oleoylglycerophosphoethanolamine (Delta 9) (arm) (arm_PEOLE_HSABCt)
   ATP + H2O + 1-Oleoylglycerophosphoethanolamine (Delta 9) → pmet_PEOLE_HSABCt  (cytosol)
   Genes: ATP11A or ATP11C

2848. Transport of 1-Oleoylglycerophosphoethanolamine (Delta 9) (No1) (PEOLE_HSABCtNo1)
   2.1786e-06 prot_P98196 [extracellular] + pmet_PEOLE_HSABCt [cytosol] → ADP [cytosol] + H+ [cytosol] + Pi [cytosol] + 1-Oleoylglycerophosphoethanolamine (Delta 9) [extracellular]
   Genes: ATP11A

2849. Transport of 1-Oleoylglycerophosphoethanolamine (Delta 9) (No2) (PEOLE_HSABCtNo2)
   2.1786e-06 prot_Q8NB49 [extracellular] + pmet_PEOLE_HSABCt [cytosol] → ADP [cytosol] + H+ [cytosol] + Pi [cytosol] + 1-Oleoylglycerophosphoethanolamine (Delta 9) [extracellular]
   Genes: ATP11C

2850. Transport of 1-Palmitoylglycerophosphoethanolamine, Vescicular (PELPALM_HSt1e), EC 3.6.3.1
   1-Palmitoylglycerophosphoethanolamine [extracellular] → 1-Palmitoylglycerophosphoethanolamine [cytosol]

2851. Transport of 1-Palmitoylglycerophosphoethanolamine (arm) (arm_PELPALM_HSABCt)
   ATP + H2O + 1-Palmitoylglycerophosphoethanolamine → pmet_PELPALM_HSABCt  (cytosol)
   Genes: ATP11A or ATP11C

2852. Transport of 1-Palmitoylglycerophosphoethanolamine (No1) (PELPALM_HSABCtNo1)
   2.1786e-06 prot_P98196 [extracellular] + pmet_PELPALM_HSABCt [cytosol] → ADP [cytosol] + H+ [cytosol] + Pi [cytosol] + 1-Palmitoylglycerophosphoethanolamine [extracellular]
   Genes: ATP11A

2853. Transport of 1-Palmitoylglycerophosphoethanolamine (No2) (PELPALM_HSABCtNo2)
   2.1786e-06 prot_Q8NB49 [extracellular] + pmet_PELPALM_HSABCt [cytosol] → ADP [cytosol] + H+ [cytosol] + Pi [cytosol] + 1-Palmitoylglycerophosphoethanolamine [extracellular]
   Genes: ATP11C

2854. Transport of 1-Stearoylglycerophosphoethanolamine, Vescicular (PESTE_HSt1e), EC 3.6.3.1
   1-Stearoylglycerophosphoethanolamine [extracellular] → 1-Stearoylglycerophosphoethanolamine [cytosol]

2855. Transport of 1-Stearoylglycerophosphoethanolamine (arm) (arm_PESTE_HSABCt)
   ATP + H2O + 1-Stearoylglycerophosphoethanolamine → pmet_PESTE_HSABCt  (cytosol)
   Genes: ATP11A or ATP11C

2856. Transport of 1-Stearoylglycerophosphoethanolamine (No1) (PESTE_HSABCtNo1)
   2.1786e-06 prot_P98196 [extracellular] + pmet_PESTE_HSABCt [cytosol] → ADP [cytosol] + H+ [cytosol] + Pi [cytosol] + 1-Stearoylglycerophosphoethanolamine [extracellular]
   Genes: ATP11A

2857. Transport of 1-Stearoylglycerophosphoethanolamine (No2) (PESTE_HSABCtNo2)
   2.1786e-06 prot_Q8NB49 [extracellular] + pmet_PESTE_HSABCt [cytosol] → ADP [cytosol] + H+ [cytosol] + Pi [cytosol] + 1-Stearoylglycerophosphoethanolamine [extracellular]
   Genes: ATP11C

2858. Transport of Sphingomyelin (D18:0/24:1) Vescicular Transport (SPHMYLN180241_hs_t1), EC 3.6.3.1
   Sm (D18:0/24:1), Sphingomyelin [extracellular] → Sm (D18:0/24:1), Sphingomyelin [cytosol]

2859. Transport of Sphingomyelin (D18:0/24:1), Active Transport (arm) (arm_SPHMYLN180241_hs_ATPt)
   ATP + H2O + Sm (D18:0/24:1), Sphingomyelin → pmet_SPHMYLN180241_hs_ATPt  (cytosol)
   Genes: ABCB1 or ABCC1

2860. Transport of Sphingomyelin (D18:0/24:1), Active Transport (No1) (SPHMYLN180241_hs_ATPtNo1)
   9.4162e-05 prot_P08183 [extracellular] + pmet_SPHMYLN180241_hs_ATPt [cytosol] → ADP [cytosol] + H+ [cytosol] + Pi [cytosol] + Sm (D18:0/24:1), Sphingomyelin [extracellular]
   Genes: ABCB1

2861. Transport of Sphingomyelin (D18:0/24:1), Active Transport (No2) (SPHMYLN180241_hs_ATPtNo2)
   9.4162e-05 prot_P33527 [extracellular] + pmet_SPHMYLN180241_hs_ATPt [cytosol] → ADP [cytosol] + H+ [cytosol] + Pi [cytosol] + Sm (D18:0/24:1), Sphingomyelin [extracellular]
   Genes: ABCC1

2862. Transport of Sphingomyelin (D18:1/14:0), Vescicular Transport (SPHMYLN18114_hs_t1), EC 3.6.3.1
   Sm (D18:1/14:0), Sphingomyelin [extracellular] → Sm (D18:1/14:0), Sphingomyelin [cytosol]

2863. Transport of Sphingomyelin (D18:1/14:0), Active Transport (arm) (arm_SPHMYLN18114_hs_ATPt)
   ATP + H2O + Sm (D18:1/14:0), Sphingomyelin → pmet_SPHMYLN18114_hs_ATPt  (cytosol)
   Genes: ABCB1 or ABCC1

2864. Transport of Sphingomyelin (D18:1/14:0), Active Transport (No1) (SPHMYLN18114_hs_ATPtNo1)
   9.4162e-05 prot_P08183 [extracellular] + pmet_SPHMYLN18114_hs_ATPt [cytosol] → ADP [cytosol] + H+ [cytosol] + Pi [cytosol] + Sm (D18:1/14:0), Sphingomyelin [extracellular]
   Genes: ABCB1

2865. Transport of Sphingomyelin (D18:1/14:0), Active Transport (No2) (SPHMYLN18114_hs_ATPtNo2)
   9.4162e-05 prot_P33527 [extracellular] + pmet_SPHMYLN18114_hs_ATPt [cytosol] → ADP [cytosol] + H+ [cytosol] + Pi [cytosol] + Sm (D18:1/14:0), Sphingomyelin [extracellular]
   Genes: ABCC1

2866. Transport of Sphingomyelin (D18:1/15:0), Vescicular Transport (SPHMYLN18115_hs_t1), EC 3.6.3.1
   Sm (D18:1/15:0), Sphingomyelin [extracellular] → Sm (D18:1/15:0), Sphingomyelin [cytosol]

2867. Transport of Sphingomyelin (D18:1/15:0), Active Transport (arm) (arm_SPHMYLN18115_hs_ATPt)
   ATP + H2O + Sm (D18:1/15:0), Sphingomyelin → pmet_SPHMYLN18115_hs_ATPt  (cytosol)
   Genes: ABCB1 or ABCC1

2868. Transport of Sphingomyelin (D18:1/15:0), Active Transport (No1) (SPHMYLN18115_hs_ATPtNo1)
   9.4162e-05 prot_P08183 [extracellular] + pmet_SPHMYLN18115_hs_ATPt [cytosol] → ADP [cytosol] + H+ [cytosol] + Pi [cytosol] + Sm (D18:1/15:0), Sphingomyelin [extracellular]
   Genes: ABCB1

2869. Transport of Sphingomyelin (D18:1/15:0), Active Transport (No2) (SPHMYLN18115_hs_ATPtNo2)
   9.4162e-05 prot_P33527 [extracellular] + pmet_SPHMYLN18115_hs_ATPt [cytosol] → ADP [cytosol] + H+ [cytosol] + Pi [cytosol] + Sm (D18:1/15:0), Sphingomyelin [extracellular]
   Genes: ABCC1

2870. Transport of Sphingomyelin (D18:1/16:0), Vescicular Transport (SPHMYLN18116_hs_t1), EC 3.6.3.1
   Sm (D18:1/16:0), Sphingomyelin [extracellular] → Sm (D18:1/16:0), Sphingomyelin [cytosol]

2871. Transport of Sphingomyelin (D18:1/16:0), Active Transport (arm) (arm_SPHMYLN18116_hs_ATPt)
   ATP + H2O + Sm (D18:1/16:0), Sphingomyelin → pmet_SPHMYLN18116_hs_ATPt  (cytosol)
   Genes: ABCB1 or ABCC1

2872. Transport of Sphingomyelin (D18:1/16:0), Active Transport (No1) (SPHMYLN18116_hs_ATPtNo1)
   9.4162e-05 prot_P08183 [extracellular] + pmet_SPHMYLN18116_hs_ATPt [cytosol] → ADP [cytosol] + H+ [cytosol] + Pi [cytosol] + Sm (D18:1/16:0), Sphingomyelin [extracellular]
   Genes: ABCB1

2873. Transport of Sphingomyelin (D18:1/16:0), Active Transport (No2) (SPHMYLN18116_hs_ATPtNo2)
   9.4162e-05 prot_P33527 [extracellular] + pmet_SPHMYLN18116_hs_ATPt [cytosol] → ADP [cytosol] + H+ [cytosol] + Pi [cytosol] + Sm (D18:1/16:0), Sphingomyelin [extracellular]
   Genes: ABCC1

2874. Transport of Sphingomyelin (D18:1/16:1), Vescicular Transport (SPHMYLN181161_hs_t1), EC 3.6.3.1
   Sm (D18:1/16:1), Sphingomyelin [extracellular] → Sm (D18:1/16:1), Sphingomyelin [cytosol]

2875. Transport of Sphingomyelin (D18:1/16:1), Active Transport (arm) (arm_SPHMYLN181161_hs_ATPt)
   ATP + H2O + Sm (D18:1/16:1), Sphingomyelin → pmet_SPHMYLN181161_hs_ATPt  (cytosol)
   Genes: ABCB1 or ABCC1

2876. Transport of Sphingomyelin (D18:1/16:1), Active Transport (No1) (SPHMYLN181161_hs_ATPtNo1)
   9.4162e-05 prot_P08183 [extracellular] + pmet_SPHMYLN181161_hs_ATPt [cytosol] → ADP [cytosol] + H+ [cytosol] + Pi [cytosol] + Sm (D18:1/16:1), Sphingomyelin [extracellular]
   Genes: ABCB1

2877. Transport of Sphingomyelin (D18:1/16:1), Active Transport (No2) (SPHMYLN181161_hs_ATPtNo2)
   9.4162e-05 prot_P33527 [extracellular] + pmet_SPHMYLN181161_hs_ATPt [cytosol] → ADP [cytosol] + H+ [cytosol] + Pi [cytosol] + Sm (D18:1/16:1), Sphingomyelin [extracellular]
   Genes: ABCC1

2878. Transport of Sphingomyelin (D18:1/17:0), Vescicular (SPHMYLN18117_hs_t1), EC 3.6.3.1
   Sm (D18:1/17:0), Sphingomyelin [extracellular] → Sm (D18:1/17:0), Sphingomyelin [cytosol]

2879. Transport of Sphingomyelin (D18:1/17:0), Active (arm) (arm_SPHMYLN18117_hs_ATPt)
   ATP + H2O + Sm (D18:1/17:0), Sphingomyelin → pmet_SPHMYLN18117_hs_ATPt  (cytosol)
   Genes: ABCB1 or ABCC1

2880. Transport of Sphingomyelin (D18:1/17:0), Active (No1) (SPHMYLN18117_hs_ATPtNo1)
   9.4162e-05 prot_P08183 [extracellular] + pmet_SPHMYLN18117_hs_ATPt [cytosol] → ADP [cytosol] + H+ [cytosol] + Pi [cytosol] + Sm (D18:1/17:0), Sphingomyelin [extracellular]
   Genes: ABCB1

2881. Transport of Sphingomyelin (D18:1/17:0), Active (No2) (SPHMYLN18117_hs_ATPtNo2)
   9.4162e-05 prot_P33527 [extracellular] + pmet_SPHMYLN18117_hs_ATPt [cytosol] → ADP [cytosol] + H+ [cytosol] + Pi [cytosol] + Sm (D18:1/17:0), Sphingomyelin [extracellular]
   Genes: ABCC1

2882. Transport of Sphingomyelin (D18:1/18:0), Vescicular (SPHMYLN18118_hs_t1)
   Sm (D18:1/18:0), Sphingomyelin [extracellular] → Sm (D18:1/18:0), Sphingomyelin [cytosol]

2883. Transport of Sphingomyelin (D18:1/18:0), Active (arm) (arm_SPHMYLN18118_hs_ATPt)
   ATP + H2O + Sm (D18:1/18:0), Sphingomyelin → pmet_SPHMYLN18118_hs_ATPt  (cytosol)
   Genes: ABCB1 or ABCC1

2884. Transport of Sphingomyelin (D18:1/18:0), Active (No1) (SPHMYLN18118_hs_ATPtNo1)
   9.4162e-05 prot_P08183 [extracellular] + pmet_SPHMYLN18118_hs_ATPt [cytosol] → ADP [cytosol] + H+ [cytosol] + Pi [cytosol] + Sm (D18:1/18:0), Sphingomyelin [extracellular]
   Genes: ABCB1

2885. Transport of Sphingomyelin (D18:1/18:0), Active (No2) (SPHMYLN18118_hs_ATPtNo2)
   9.4162e-05 prot_P33527 [extracellular] + pmet_SPHMYLN18118_hs_ATPt [cytosol] → ADP [cytosol] + H+ [cytosol] + Pi [cytosol] + Sm (D18:1/18:0), Sphingomyelin [extracellular]
   Genes: ABCC1

2886. Transport of Sphingomyelin (D18:1/18:1), Vescicular (SPHMYLN181181_hs_t1)
   Sm (D18:1/18:1), Sphingomyelin [extracellular] → Sm (D18:1/18:1), Sphingomyelin [cytosol]

2887. Transport of Sphingomyelin (D18:1/18:1), Active (arm) (arm_SPHMYLN181181_hs_ATPt)
   ATP + H2O + Sm (D18:1/18:1), Sphingomyelin → pmet_SPHMYLN181181_hs_ATPt  (cytosol)
   Genes: ABCB1 or ABCC1